One subsystem of 2702.481 (emmamglass/bacterialvaginosis_interactions), a genome-scale metabolic model of Gardnerella vaginalis: 14 reactions and 10 genes.
The model file names no subsystems; reactions are grouped by the subsystem or pathway that their identifiers have in BiGG, VMH, KEGG or MetaCyc, so a group may be only a fragment of its pathway.
The model names genes by KEGG entries, such as frf:LO80_03075. These are probably homologs, not this organism's own genes.

reaction | equation | compartment | EC | gene rule | PMID
Acetyl-Coa:Putrescine N-Acetyltransferase | Acetyl-CoA + Putrescine → N-Acetylputrescine + CoA + H+ | cytosol | 2.3.1.57 | frf:LO80_03075 | -
4-Guanidinobutanamide amidohydrolase | 4-Guanidinobutanamide + H2O → 4-Guanidinobutanoate + NH3 | cytosol | 3.5.1.4 | lagg:B0E33_10030 | -
L-Ornithine Ammonia-Lyase (Cyclizing; L-Proline-Forming) | Ornithine → L-Proline + NH3 | cytosol | 4.3.1.12 | car:cauri_1343 | -
Proline Racemase | L-Proline → D-Proline | cytosol | 5.1.1.4 | hdi:HDIA_0807 | -
1-pyrroline-5-carboxylate reductase | NADP + L-Proline ⇌ 1-Pyrroline-5-carboxylate + NADPH + 2 H+ | cytosol | 1.5.1.2 | gvh:HMPREF9231_0861 | -
1-pyrroline-5-carboxylate reductase | NAD + L-Proline ⇌ NADH + 2 H+ + 1-Pyrroline-5-carboxylate | cytosol | 1.5.1.2 | gvh:HMPREF9231_0861 | -
rxn05124 | O2 + gamma-L-Glutamylputrescine + H2O → gamma-glutamyl-gamma-butyraldehyde + H2O2 + NH3 | cytosol | 1.4.3.-, 1.4.3.M3 | bac:BamMC406_5161 | -
HPROa | trans-4-Hydroxy-L-proline + NAD ⇌ 3-Hydroxy-L-1-pyrroline-5-carboxylate + NADH + 2 H+ | cytosol | 1.5.1.2 | gvh:HMPREF9231_0861 | -
L-hydroxyproline dehydrogenase (NADP) | NADP + trans-4-Hydroxy-L-proline ⇌ NADPH + 2 H+ + 3-Hydroxy-L-1-pyrroline-5-carboxylate | cytosol | 1.5.1.2 | gvh:HMPREF9231_0861 | -
L-erythro-4-Hydroxyglutamate:2-oxoglutarate aminotransferase | (2S,4R)-2-amino-4-hydroxypentanedioate + 2-Oxoglutarate ⇌ (2R)-2-hydroxy-4-oxopentanedioate + L-Glutamate | cytosol | 2.6.1.1, 2.6.1.23 | gvg:HMPREF0421_20325 | -
ATP-L-glutamate 5-phosphotransferase | ATP + L-Glutamate ⇌ ADP + L-Glutamyl 5-phosphate | cytosol | 2.7.2.11 | gvg:HMPREF0421_20324 | -
Glutamate-5-Semialdehyde Dehydrogenase, Glyoxysome | NADPH + L-Glutamyl 5-phosphate + H+ → NADP + L-Glutamate5-semialdehyde + Phosphate | cytosol | 1.2.1.41 | gvg:HMPREF0421_20864 | -
L-Ornithine:2-oxo-acid aminotransferase | 2-Oxoglutarate + Ornithine ⇌ L-Glutamate + L-Glutamate5-semialdehyde | cytosol | 2.6.1.13 | - | -
Amino-Acid N-Acetyltransferase | Acetyl-CoA + L-Glutamate → N-Acetyl-L-glutamate + CoA + H+ | cytosol | 2.3.1.1 | cig:E7741_00380 | -

Genes: frf:LO80_03075, lagg:B0E33_10030, gvg:HMPREF0421_20864, car:cauri_1343, gvg:HMPREF0421_20324, hdi:HDIA_0807, bac:BamMC406_5161, gvh:HMPREF9231_0861, cig:E7741_00380, gvg:HMPREF0421_20325

Subsystem: Arginine and proline metabolism